One subsystem of 571.376 (emmamglass/ProbioticsAndWomensHealth), a genome-scale metabolic model of Klebsiella oxytoca: 3 reactions and 3 genes.
The model file names no subsystems; reactions are grouped by the subsystem or pathway that their identifiers have in BiGG, VMH, KEGG or MetaCyc, so a group may be only a fragment of its pathway.
Identifiers like koc:AB185_15455 are KEGG genes, often of other species, which seem to stand in for this genome's matching genes.

1. rxn07689, EC 2.3.1.16
   (+)-7-Isojasmonic acid CoA + Acetyl-CoA <=> 3-Oxo-OPC4-CoA + CoA  (cytosol)
   Genes: koc:AB185_15455 or koc:AB185_20100 or kox:KOX_07830

2. rxn07681, EC 2.3.1.16
   OPC6-CoA + Acetyl-CoA <=> 3-Oxo-OPC8-CoA + CoA  (cytosol)
   Genes: koc:AB185_15455 or koc:AB185_20100 or kox:KOX_07830

3. rxn07685, EC 2.3.1.16
   OPC4-CoA + Acetyl-CoA <=> 3-Oxo-OPC6-CoA + CoA  (cytosol)
   Genes: koc:AB185_15455 or koc:AB185_20100 or kox:KOX_07830

Genes: koc:AB185_15455, koc:AB185_20100, kox:KOX_07830

Subsystem: alpha-Linolenic acid metabolism